One subsystem of 1550024.413 (emmamglass/ProbioticsAndWomensHealth), a genome-scale metabolic model of Ruthenibacterium lactatiformans: 15 reactions and 33 genes.
The model file names no subsystems; reactions are grouped by the subsystem or pathway that their identifiers have in BiGG, VMH, KEGG or MetaCyc, so a group may be only a fragment of its pathway.
Identifiers like lua:D4A81_10650 are KEGG genes, often of other species, which seem to stand in for this genome's matching genes.

1. Sucrose:Phosphate Alpha-D-Glucosyltransferase, EC 2.4.1.7
   Sucrose + Phosphate ⇌ D-Fructose + Glucose-1-phosphate  (cytosol)
   Genes: lua:D4A81_10650 or csh:Closa_0589 or css:Cst_c22580 or coh:EAV92_22885

2. Beta-Fructofuranosidase, EC 3.2.1.26
   6-Phosphosucrose + H2O ⇌ D-glucose-6-phosphate + D-Fructose  (cytosol)
   Genes: cthd:CDO33_13035

3. Ctp:Alpha-D-Glucose-1-Phosphate Cytidylyltransferase, EC 2.7.7.33
   CTP + Glucose-1-phosphate ⇌ CDP-glucose + PPi  (cytosol)
   Genes: bprs:CK3_10620

4. Adenosine Diphosphate Glucose Pyrophosphorylase, EC 2.7.7.27
   ATP + Glucose-1-phosphate → ADPglucose + PPi  (cytosol)
   Genes: fae:FAES_2079 or fpra:CG447_07870 or esr:ES1_11150

5. 1,4-alpha-D-Glucan:orthophosphate alpha-D-glucosyltransferase, EC 2.4.1.1
   Amylose + Glucose-1-phosphate ⇌ Starch + Phosphate  (cytosol)
   Genes: capr:EQM14_14550 or theu:HPC62_18380 or fpa:FPR_21480 or fpra:CG447_09785 or eha:Ethha_2589

6. Cellobiose:Phosphate Alpha-D-Glucosyltransferase, EC 2.4.1.20
   Glucose-1-phosphate + beta-D-Glucose → Phosphate + beta-Cellobiose  (cytosol)
   Genes: fpa:FPR_05900

7. Isomaltose 6-alpha-D-glucanohydrolase, EC 3.2.1.10
   Brachiose + H2O ⇌ beta-D-Glucose + ALPHA-D-GLUCOSE  (cytosol)
   Genes: acel:acsn021_13830

8. Cellobiose Glucohydrolase, EC 3.2.1.21
   CELB + H2O ⇌ 2 beta-D-Glucose  (cytosol)
   Genes: cpy:Cphy_0662 or taz:TREAZ_2128 or noa:BKM31_32915 or tco:Theco_0443 or now:GBF35_11770 or rho:RHOM_10680 or mfol:DXT68_14260 or ttu:TERTU_3750

9. R06088, EC 3.2.1.20, 3.2.1.26, 3.2.1.48
   H2O + Sucrose ⇌ FRUCTOSE + ALPHA-D-GLUCOSE  (cytosol)
   Genes: cthd:CDO33_13035 or scc:Spico_1069

10. maltose glucohydrolase, EC 3.2.1.20
   Maltose + H2O ⇌ 2 ALPHA-D-GLUCOSE  (cytosol)
   Genes: scc:Spico_1069

11. Hexokinase, EC 2.7.1.1, 2.7.1.4
   ATP + FRUCTOSE ⇌ ADP + H+ + 6-O-phosphonato-beta-D-fructofuranose  (cytosol)
   Genes: fpla:A4U99_04400 or tit:Thit_2103

12. D-Glucoside glucohydrolase, EC 3.2.1.21
   D-Glucoside + H2O ⇌ ROH + D-Glucose  (cytosol)
   Genes: cpy:Cphy_0662 or taz:TREAZ_2128 or noa:BKM31_32915 or tco:Theco_0443 or now:GBF35_11770 or rho:RHOM_10680 or mfol:DXT68_14260 or ttu:TERTU_3750

13. beta-D-Glucose 1-phosphate 1,6-phosphomutase, EC 5.4.2.6
   beta-D-Glucose 1-phosphate ⇌ beta-D-Glucose 6-phosphate  (cytosol)
   Genes: mbur:EQU24_09065 or acel:acsn021_38750 or cbe:Cbei_1772

14. Udp-Glucuronate Decarboxylase, EC 4.1.1.35
   UDPglucuronate + H+ → UDP-xylose + CO2  (cytosol)
   Genes: cpo:COPRO5265_0432

15. UDP glucuronic epimerase, EC 5.1.3.6
   UDPglucuronate ⇌ UDPgalacturonate  (cytosol)
   Genes: bhy:BHWA1_02667 or mmal:CKJ54_11745

Genes: bprs:CK3_10620, lua:D4A81_10650, csh:Closa_0589, css:Cst_c22580, coh:EAV92_22885, acel:acsn021_13830, cthd:CDO33_13035, scc:Spico_1069, cpy:Cphy_0662, taz:TREAZ_2128, noa:BKM31_32915, tco:Theco_0443, now:GBF35_11770, rho:RHOM_10680, mfol:DXT68_14260, ttu:TERTU_3750, mbur:EQU24_09065, acel:acsn021_38750, cbe:Cbei_1772, fae:FAES_2079, fpra:CG447_07870, esr:ES1_11150, fpla:A4U99_04400, tit:Thit_2103, capr:EQM14_14550, theu:HPC62_18380, fpa:FPR_21480, fpra:CG447_09785, eha:Ethha_2589, cpo:COPRO5265_0432, bhy:BHWA1_02667, mmal:CKJ54_11745, fpa:FPR_05900

Subsystem: Starch and sucrose metabolism